One subsystem of filtered-Reactions.tbl (DriesClose/Validation-PaRMMoSaHN), a genome-scale metabolic model of an organism or community that the file does not name: 14 reactions and 5 genes.

reaction | equation | compartment | EC | gene rule | PMID
Acetyl-CoA:acetyl-CoA C-acetyltransferase | 2 Acetyl-CoA ⇌ CoA + Acetoacetyl-CoA | cytosol | 2.3.1.16, 2.3.1.9 | BCPNCO_14705 or BCPNCO_19510 | -
(R)-3-Hydroxybutanoyl-CoA:NADP+ oxidoreductase | H+ + NADPH + Acetoacetyl-CoA → NADP + (R)-3-Hydroxybutanoyl-CoA | cytosol | 1.1.1.36 | BCPNCO_17690 or BCPNCO_18240 | -
(3R)-3-Hydroxybutanoyl-CoA hydro-lyase | (R)-3-Hydroxybutanoyl-CoA ⇌ H2O + Crotonyl-CoA | cytosol | 4.2.1.150 | - | -
(S)-3-Hydroxybutanoyl-CoA hydro-lyase | (S)-3-Hydroxybutyryl-CoA ⇌ H2O + Crotonyl-CoA | cytosol | 4.2.1.150 | - | -
rxn03874 | H2O + H+ + Crotonyl-CoA ⇌ 3-Hydroxybutanoyl-CoA | cytosol | 4.2.1.150 | - | -
(S)-3-Hydroxybutanoyl-CoA:NADP+ oxidoreductase | 2 H+ + NADPH + Acetoacetyl-CoA → NADP + 3-Hydroxybutanoyl-CoA | cytosol | 1.1.1.157 | BCPNCO_13885 or BCPNCO_17690 or BCPNCO_18240 | -
3_Hydroxybutyryl_CoA_reductase | NAD + M_3_Hydroxybutyryl_CoA ⇌ 2 H+ + NADH + Acetoacetyl-CoA | cytosol | 1.1.1.36 | BCPNCO_17690 or BCPNCO_18240 | -
butanoyl-CoA:acetyl-CoA C-butanoyltransferase | Acetyl-CoA + Butyryl-CoA ⇌ CoA + 3-Oxohexanoyl-CoA | cytosol | 2.3.1.9, 2.3.1.16 | BCPNCO_14705 or BCPNCO_19510 | -
(3R)-3-Hydroxyacyl-CoA:NADP+ oxidoreductase | H+ + NADPH + 3-Oxohexanoyl-CoA ⇌ NADP + (R)-Hydroxyhexanoyl-CoA | cytosol | 1.1.1.36 | BCPNCO_17690 or BCPNCO_18240 | -
(3R)-3-Hydroxyacyl-CoA:NADP+ oxidoreductase | NADP + (R)-3-Hydroxyacyl-CoA ⇌ H+ + NADPH + 3-Oxoacyl-CoA | cytosol | 1.1.1.36 | BCPNCO_17690 or BCPNCO_18240 | -
(3R)-3-Hydroxyacyl-CoA:NADP+ oxidoreductase | H+ + NADPH + 3-Oxodecanoyl-CoA ⇌ NADP + (R)-Hydroxydecanoyl-CoA | cytosol | 1.1.1.36 | BCPNCO_17690 or BCPNCO_18240 | -
(R)-Hydroxyacyl-CoA:NADP oxidoreductase | H+ + NADPH + 3-Oxododecanoyl-CoA ⇌ NADP + (R)-3-Hydroxydodecanoyl-CoA | cytosol | 1.1.1.36 | BCPNCO_17690 or BCPNCO_18240 | -
(3R)-3-Hydroxyacyl-CoA:NADP+ oxidoreductase | H+ + NADPH + 3-Oxotetradecanoyl-CoA ⇌ NADP + (R)-3-hydroxytetradecanoyl-coa | cytosol | 1.1.1.36 | BCPNCO_17690 or BCPNCO_18240 | -
(3R)-3-Hydroxyacyl-CoA:NADP+ oxidoreductase | H+ + NADPH + 3-Oxooctanoyl-CoA ⇌ NADP + (R)-Hydroxyoctanoyl-CoA | cytosol | 1.1.1.36 | BCPNCO_17690 or BCPNCO_18240 | -

Subsystem: PWY-8425